One subsystem of 2702.157 (emmamglass/Gardnerella_Pangenome), a genome-scale metabolic model of Gardnerella vaginalis: 42 reactions and 51 genes.
The model file names no subsystems; reactions are grouped by the subsystem or pathway that their identifiers have in BiGG, VMH, KEGG or MetaCyc, so a group may be only a fragment of its pathway.
Identifiers like gva:HMPREF0424_0921 are KEGG genes, often of other species, which seem to stand in for this genome's matching genes.

reaction | equation | compartment | EC | gene rule | PMID
OPRT | Orotidylic acid + PPi + H+ <-> Orotate + PRPP | cytosol | 2.4.2.10 | gva:HMPREF0424_0921 or bla:BLA_0674 | -
UMP diphosphorylase | Uracil + PRPP -> PPi + H+ + UMP | cytosol | 2.4.2.9 | gvg:HMPREF0421_20089 | -
Ump Kinase | ATP + H+ + UMP <-> ADP + UDP | cytosol | 2.7.4.14, 2.7.4.22, 2.7.4.4 | gva:HMPREF0424_0807 or celh:GXP71_06300 | -
Rxnqt-4150 | H2O + UMP -> Phosphate + Uridine | cytosol | 3.1.3.5 | bana:BARAN1_0251 or nmk:CHR53_23625 | -
Uridine:Phosphate Alpha-D-Ribosyltransferase | Uridine + Phosphate <-> Uracil + Ribose 1-phosphate | cytosol | 2.4.2.2, 2.4.2.3 | atm:ANT_25940 | -
deoxyuridine:orthophosphate 2-deoxy-D-ribosyltransferase | Deoxyuridine + Phosphate <-> Uracil + deoxyribose-1-phosphate | cytosol | 2.4.2.1, 2.4.2.23, 2.4.2.3 | atm:ANT_25940 | -
(S)-Dihydroorotate:Nad+ Oxidoreductase | NAD + S-Dihydroorotate <-> NADH + H+ + Orotate | cytosol | 1.3.1.14, 1.3.3.2 | gva:HMPREF0424_0923 | -
(S)-dihydroorotate:quinone oxidoreductase | Chinone + S-Dihydroorotate <-> Quinol + Orotate | cytosol | 1.3.5.2 | gva:HMPREF0424_0305 | -
Polyribonucleotide:Phosphate Uridylyltransferase | Phosphate -> UDP | cytosol | 2.7.7.8 | gva:HMPREF0424_0213 | -
Polyribonucleotide:Phosphate Cytidylyltransferase | Phosphate -> CDP | cytosol | 2.7.7.8 | gva:HMPREF0424_0213 | -
2'-Deoxycytidine diphosphate:oxidized-thioredoxin 2'-oxidoreductase | CDP + trdrd <-> dCDP + H2O + trdox | cytosol | 1.17.4.1 | kcr:Kcr_0134 or gva:HMPREF0424_0177 or gvg:HMPREF0421_21333 | -
Cytidylate Kinase | ATP + H+ + dCMP <-> ADP + dCDP | cytosol | 2.7.4.14, 2.7.4.25 | celh:GXP71_06300 | -
Thioredoxin Reductase (Nadph) | trdox + NADPH + H+ <-> trdrd + NADP | cytosol | 1.6.4.5, 1.8.1.9 | sfu:Sfum_3874 or gva:HMPREF0424_0054 or myv:G155_14230 or ffa:FFWV33_10370 | -
2'-Deoxyuridine 5'-diphosphate:oxidized-thioredoxin | UDP + trdrd <-> dUDP + H2O + trdox | cytosol | 1.17.4.1 | kcr:Kcr_0134 or gva:HMPREF0424_0177 or gvg:HMPREF0421_21333 | -
ATP:dUMP phosphotransferase | ATP + H+ + dUMP <-> ADP + dUDP | cytosol | 2.7.4.4, 2.7.4.9 | gva:HMPREF0424_1272 | -
Cytidylate Kinase | ATP + CMP + H+ <-> ADP + CDP | cytosol | 2.7.4.14, 2.7.4.25 | celh:GXP71_06300 | -
ATP:pseudouridine 5'-phosphotransferase | Pseudouridine + ATP <-> Pseudouridine 5'-phosphate + ADP + H+ | cytosol | 2.7.1.83 | gva:HMPREF0424_0317 | -
Deoxycytidine Triphosphate:Dna Deoxynucleotidyltransferase (Dna-Directed) | PPi -> dCTP | cytosol | 2.7.7.7 | gva:HMPREF0424_0617 or gva:HMPREF0424_0044 or sti:Sthe_0940 or gva:HMPREF0424_1114 or gva:HMPREF0424_0468 or sphd:HY78_02190 or gva:HMPREF0424_0941 or mrb:Mrub_2285 or pha:PSHAa1996 or gva:HMPREF0424_1271 or gva:HMPREF0424_0126 or hho:HydHO_0530 | -
Dctp Deaminase | H2O + H+ + dCTP <-> NH3 + dUTP | cytosol | 3.5.4.13 | gva:HMPREF0424_1348 | -
Dutp Pyrophosphatase | dUTP + H2O -> PPi + 2 H+ + dUMP | cytosol | 3.6.1.19, 3.6.1.23 | gva:HMPREF0424_0340 or gva:HMPREF0424_0703 or cst:CLOST_0588 | -
5,10-Methylenetetrahydrofolate:dUMP C-methyltransferase | 5-10-Methylenetetrahydrofolate + dUMP -> dTMP + Dihydrofolate | cytosol | 2.1.1.45 | gva:HMPREF0424_0404 | -
Thymidylate Kinase | ATP + H+ + dTMP <-> dTDP + ADP | cytosol | 2.7.4.12, 2.7.4.13, 2.7.4.9 | gva:HMPREF0424_1272 | -
5'-nucleotidase (dTMP) | H2O + dTMP -> Thymidine + Phosphate | cytosol | 3.1.3.35, 3.1.3.5 | bana:BARAN1_0251 or nmk:CHR53_23625 | -
5'-Nucleotidase (Dump) | H2O + dUMP -> Phosphate + Deoxyuridine | cytosol | 3.1.3.5 | bana:BARAN1_0251 or nmk:CHR53_23625 | -
Deoxythymidine Triphosphate:Dna Deoxynucleotidyltransferase (Dna-Directed) | PPi -> TTP | cytosol | 2.7.7.7 | gva:HMPREF0424_0617 or gva:HMPREF0424_0044 or sti:Sthe_0940 or gva:HMPREF0424_1114 or gva:HMPREF0424_0468 or sphd:HY78_02190 or gva:HMPREF0424_0941 or mrb:Mrub_2285 or pha:PSHAa1996 or gva:HMPREF0424_1271 or gva:HMPREF0424_0126 or hho:HydHO_0530 | -
P1,P4-Bis(5'-Uridyl)-Tetraphosphate Uridylohydrolase | UppppU + H2O -> UMP + UTP + H+ | cytosol | 3.6.1.17 | pas:Pars_2202 | -
CTP synthase | H2O + ATP + L-Glutamine + UTP -> ADP + Phosphate + L-Glutamate + CTP + 2 H+ | cytosol | 6.3.4.2 | gva:HMPREF0424_0382 | -
CTP aminohydrolase | H2O + CTP + H+ <-> NH3 + UTP | cytosol | 3.5.4.13 | gva:HMPREF0424_1348 | -
Utp:Ammonia Ligase (Adp-Forming) | ATP + NH3 + UTP -> ADP + Phosphate + CTP + 2 H+ | cytosol | 6.3.4.2 | gva:HMPREF0424_0382 | -
CARBPSYN-RXN | H2O + 2 ATP + L-Glutamine + H2CO3 -> Carbamoylphosphate + 2 ADP + Phosphate + L-Glutamate + 2 H+ | cytosol | 6.3.5.5 | gva:HMPREF0424_0917 or haxi:HAALTHF_04080n or gva:HMPREF0424_0918 | -
ASPCARBTRANS-RXN | L-Aspartate + Carbamoylphosphate -> Phosphate + H+ + N-Carbamoyl-L-aspartate | cytosol | 2.1.3.2 | gva:HMPREF0424_0927 | -
Dihydroorotase | N-Carbamoyl-L-aspartate + H+ <-> S-Dihydroorotate + H2O | cytosol | 3.5.2.3 | gva:HMPREF0424_0926 | -
UTP:RNA uridylyltransferase | PPi -> UTP | cytosol | 2.7.7.48, 2.7.7.52, 2.7.7.6 | gva:HMPREF0424_0914 or gva:HMPREF0424_1168 or gva:HMPREF0424_0277 or gva:HMPREF0424_1169 | -
Ctp:Rna Cytidylyltransferase (Dna-Directed) | PPi -> CTP | cytosol | 2.7.7.48, 2.7.7.6 | gva:HMPREF0424_0914 or gva:HMPREF0424_1168 or gva:HMPREF0424_0277 or gva:HMPREF0424_1169 | -
ODCase | H+ + Orotidylic acid -> CO2 + UMP | cytosol | 4.1.1.23 | gva:HMPREF0424_0916 or gva:HMPREF0424_0925 | -
5'-Nucleotidase (Dcmp) | dCMP + H2O -> Deoxycytidine + Phosphate | cytosol | 3.1.3.-, 3.1.3.5 | bana:BARAN1_0251 or nmk:CHR53_23625 | -
Cytidine-5'-Monophosphate Phosphohydrolase | H2O + CMP -> Cytidine + Phosphate | cytosol | 3.1.3.5, 3.1.3.91 | bana:BARAN1_0251 or nmk:CHR53_23625 | -
2',3'-Cyclic UMP 3'-nucleotidohydrolase | 2',3'-Cyclic UMP + H2O <-> 3'-UMP + H+ | cytosol | 3.1.4.16 | nmk:CHR53_23625 | -
3'-nucleotidase (3'-UMP) | H2O + 3'-UMP -> Phosphate + Uridine | cytosol | 3.1.3.6 | nmk:CHR53_23625 | -
2',3'-Cyclic CMP 3'-nucleotidohydrolase | 2',3'-Cyclic CMP + H2O <-> 3'-CMP + H+ | cytosol | 3.1.4.16 | nmk:CHR53_23625 | -
3'-nucleotidase (3'-cMP) | H2O + 3'-CMP -> Phosphate + Cytidine | cytosol | 3.1.3.6 | nmk:CHR53_23625 | -
Cytidine-5'-Monophosphate Phosphoribohydrolase | H2O + CMP <-> Cytosine + alpha-D-Ribose 5-phosphate | cytosol | 3.2.2.10 | xpo:XPG1_2741 | -

Subsystem: Pyrimidine metabolism